modelPP_EST (edkerk/pcSecYeastSpecies): Reactions with no subsystem (part 129 of 129)
Organism: Komagataella phaffii GS115
18090 reactions and 849 genes.

reaction | equation | compartment | EC | gene rule | PMID
r_PAS_chr4_0952_peptide_translation | 946 H2O + 473 ATP + 473 GTP + 5 L-Tyrosyl-tRNA(Tyr) + 18 L-Alanyl-tRNA(Ala) + 14 L-Arginyl-tRNA(Arg) + 18 L-Asparaginyl-tRNA(Asn) + 9 L-Glutaminyl-tRNA(Gln) + 11 Glycyl-tRNA(Gly) + 6 L-Histidyl-tRNA(His) + 9 L-Isoleucyl-tRNA(Ile) + 19 L-Leucyl-tRNA(Leu) + 31 L-Lysine-tRNA (Lys) + 4 L-Methionyl-tRNA (Met) + 10 L-Phenylalanyl-tRNA(Phe) + 10 L-Prolyl-tRNA(Pro) + 20 L-Seryl-tRNA(Ser) + 12 L-Threonyl-tRNA(Thr) + 2 L-Tryptophanyl-tRNA(Trp) + 9 L-Valyl-tRNA(Val) + 6 L-Aspartyl-tRNA(Asp) + 23 L-Glutamyl-tRNA(Glu) → 946 H+ + 946 Phosphate + 473 ADP + 473 GDP + 5 tRNA(Tyr) + 18 tRNA(Ala) + 14 tRNA(Arg) + 18 tRNA(Asn) + 9 tRNA(Gln) + 11 tRNA(Gly) + 6 tRNA(His) + 9 tRNA(Ile) + 19 tRNA(Leu) + 31 tRNA(Lys) + 4 tRNA(Met) + 10 tRNA(Phe) + 10 tRNA(Pro) + 20 tRNA(Ser) + 12 tRNA(Thr) + 2 tRNA(Trp) + 9 tRNA(Val) + 6 tRNA(Asp) + 23 tRNA (Glu) + PAS_chr4_0952_peptide | cytoplasm | - | - | -
r_PAS_chr4_0966_peptide_translation | 2410 H2O + 1205 ATP + 1205 GTP + 17 L-Tyrosyl-tRNA(Tyr) + 39 L-Alanyl-tRNA(Ala) + 34 L-Arginyl-tRNA(Arg) + 39 L-Asparaginyl-tRNA(Asn) + 7 L-Cysteinyl-tRNA(Cys) + 23 L-Glutaminyl-tRNA(Gln) + 25 Glycyl-tRNA(Gly) + 12 L-Histidyl-tRNA(His) + 32 L-Isoleucyl-tRNA(Ile) + 68 L-Leucyl-tRNA(Leu) + 56 L-Lysine-tRNA (Lys) + 9 L-Methionyl-tRNA (Met) + 25 L-Phenylalanyl-tRNA(Phe) + 22 L-Prolyl-tRNA(Pro) + 42 L-Seryl-tRNA(Ser) + 30 L-Threonyl-tRNA(Thr) + L-Tryptophanyl-tRNA(Trp) + 39 L-Valyl-tRNA(Val) + 28 L-Aspartyl-tRNA(Asp) + 54 L-Glutamyl-tRNA(Glu) → 2410 H+ + 2410 Phosphate + 1205 ADP + 1205 GDP + 17 tRNA(Tyr) + 39 tRNA(Ala) + 34 tRNA(Arg) + 39 tRNA(Asn) + 7 tRNA(Cys) + 23 tRNA(Gln) + 25 tRNA(Gly) + 12 tRNA(His) + 32 tRNA(Ile) + 68 tRNA(Leu) + 56 tRNA(Lys) + 9 tRNA(Met) + 25 tRNA(Phe) + 22 tRNA(Pro) + 42 tRNA(Ser) + 30 tRNA(Thr) + tRNA(Trp) + 39 tRNA(Val) + 28 tRNA(Asp) + 54 tRNA (Glu) + PAS_chr4_0966_peptide | cytoplasm | - | - | -
r_PAS_chr4_0982_peptide_translation | 434 H2O + 217 ATP + 217 GTP + L-Tyrosyl-tRNA(Tyr) + 29 L-Alanyl-tRNA(Ala) + 2 L-Asparaginyl-tRNA(Asn) + L-Glutaminyl-tRNA(Gln) + 12 Glycyl-tRNA(Gly) + 5 L-Isoleucyl-tRNA(Ile) + 8 L-Leucyl-tRNA(Leu) + 5 L-Lysine-tRNA (Lys) + 3 L-Methionyl-tRNA (Met) + 5 L-Phenylalanyl-tRNA(Phe) + L-Prolyl-tRNA(Pro) + 9 L-Seryl-tRNA(Ser) + L-Threonyl-tRNA(Thr) + L-Tryptophanyl-tRNA(Trp) + 3 L-Valyl-tRNA(Val) + 9 L-Aspartyl-tRNA(Asp) + 13 L-Glutamyl-tRNA(Glu) → 434 H+ + 434 Phosphate + 217 ADP + 217 GDP + tRNA(Tyr) + 29 tRNA(Ala) + 2 tRNA(Asn) + tRNA(Gln) + 12 tRNA(Gly) + 5 tRNA(Ile) + 8 tRNA(Leu) + 5 tRNA(Lys) + 3 tRNA(Met) + 5 tRNA(Phe) + tRNA(Pro) + 9 tRNA(Ser) + tRNA(Thr) + tRNA(Trp) + 3 tRNA(Val) + 9 tRNA(Asp) + 13 tRNA (Glu) + PAS_chr4_0982_peptide | cytoplasm | - | - | -
PAS_chr1_EST_Post_translation_PSTA_sec_RAC_complex | PAS_chr1_EST_peptide → PAS_chr1_EST_translocate_1 | cytoplasm | - | - | -
PAS_chr1_EST_Post_translation_PSTA_sec_Ssa1_Ydj1_Snl1_complex | H2O + ATP + PAS_chr1_EST_translocate_1 → H+ + Phosphate + ADP + PAS_chr1_EST_translocate_2 | cytoplasm | - | - | -
PAS_chr1_EST_Post_translation_PSTA_sec_SEC61SEC63C_complex | PAS_chr1_EST_translocate_2 → PAS_chr1_EST_translocate_3 | cytoplasm | - | - | -
PAS_chr1_EST_ERNG_NG_sec_OSTC_complex: PAS_chr1_EST_ERNG_NG_OSTC_complex ER N-glycosylation | 2 (Glc)3(GlcNAc)2(Man)9(PP-Dol)1 + PAS_chr1_EST → 2 Dolichyl phosphate + PAS_chr1_EST_G3M9 | endoplasmic reticulum | - | - | -
PAS_chr1_EST_ERNG_FLI_NG_sec_Cwh41p_complex: PAS_chr1_EST_ERNG_FLI_NG_Cwh41p_complex ER Glycan trimming I | 2 H2O + PAS_chr1_EST_G3M9 → 2 D-Glucose + PAS_chr1_EST_G2M9 | endoplasmic reticulum | - | - | -
PAS_chr1_EST_ERNG_FLII_NG_sec_Rot2p_complex: PAS_chr1_EST_ERNG_FLII_NG_Rot2p_complex ER Glycan trimming II | 2 H2O + PAS_chr1_EST_G2M9 → 2 D-Glucose + PAS_chr1_EST_G1M9 | endoplasmic reticulum | - | - | -
PAS_chr1_EST_ERNG_FLIII_NG_sec_Rot2p_complex: PAS_chr1_EST_ERNG_FLIII_NG_Rot2p_complex ER Glycan trimming III | 2 H2O + PAS_chr1_EST_G1M9 → 2 D-Glucose + PAS_chr1_EST_M9 | endoplasmic reticulum | - | - | -
PAS_chr1_EST_ERNG_FLIV_NG_sec_Mns1p_complex: PAS_chr1_EST_ERNG_FLIV_NG_Mns1p_complex ER demanosylation I | 2 H2O + PAS_chr1_EST_M9 → 2 D-Mannose + PAS_chr1_EST_M8 | endoplasmic reticulum | - | - | -
PAS_chr1_EST_COPII_normal_ERGL1A_sec_Sec12p_Sar1p_Sec23p_Sec24p_Erv29p_Bet1p_Bos1p_complex: PAS_chr1_EST_M8_s_COPII_normal_ERGL1A_sec_Sec12p_Sar1p_Sec23p_Sec24p_Erv29p_Bet1p_Bos1p_complex Pre budding complex forming for soluble proteins | H2O + GTP + PAS_chr1_EST_M8 → Phosphate + H+ + GDP + PAS_chr1_EST_M8_COP_coated | endoplasmic reticulum | - | - | -
PAS_chr1_EST_COPII_normal_ERGL1A_sec_Sec12p_Sar1p_Shl23p_Lst1p_Erv29p_Bet1p_Bos1p_complex: PAS_chr1_EST_M8_s_COPII_normal_ERGL1A_sec_Sec12p_Sar1p_Shl23p_Lst1p_Erv29p_Bet1p_Bos1p_complex Pre budding complex forming for soluble proteins | H2O + GTP + PAS_chr1_EST_M8 → Phosphate + H+ + GDP + PAS_chr1_EST_M8_COP_coated | endoplasmic reticulum | - | - | -
PAS_chr1_EST_misfold_ERAD_sec_Kar2p_complex: PAS chr1 EST M9 ERAD misfold sec Kar2p complex | 6 ATP + 6 H2O + PAS_chr1_EST_M9 → 6 ADP + 6 Phosphate + 6 H+ + PAS_chr1_EST_M9_misf | endoplasmic reticulum | - | - | -
PAS_chr1_EST_ERAD2B: PAS chr1 EST M9 ERAD2B | PAS_chr1_EST_M9_misf → PAS_chr1_EST_M9_misf_G1 | endoplasmic reticulum | - | - | -
PAS_chr1_EST_ERAD3A_sec_Mns1p_complex: PAS_chr1_EST_M9_ER demanosylation_s_ERAD3A_sec_Mns1p_complex | 2 H2O + PAS_chr1_EST_M9_misf_G1 → 2 D-Mannose + PAS_chr1_EST_M9_misf_G2 | endoplasmic reticulum | - | - | -
PAS_chr1_EST_ERAD4A_sec_Mnl1p_Pdi1p_complex: PAS_chr1_EST_M9_ERNG_FL_NG_Htm1p_Pdi1P complex ER demanosylation | 2 H2O + PAS_chr1_EST_M9_misf_G2 → 2 D-Mannose + PAS_chr1_EST_M9_misf_G3 | endoplasmic reticulum | - | - | -
PAS_chr1_EST_ERAD5B: PAS chr1 EST M9 GPImisfoldII | PAS_chr1_EST_M9_misf_G3 → PAS_chr1_EST_M9_misf_G4 | endoplasmic reticulum | - | - | -
PAS_chr1_EST_ERADL_sec_Ubc6p_Ubc7p_Yos9p_Hrd1p_Hrd3p_Der1p_Usa1p_complex: PAS_chr1_EST_M9_Survaliancecplx formation of misfoled protein_Yos9p_Hrd3p_Hrd1p_Usa1p_Der1p | PAS_chr1_EST_M9_misf_G4 → PAS_chr1_EST_M9_misf_G5 | endoplasmic reticulum | - | - | -
PAS_chr1_EST_cycle_accumulation: PAS chr1 EST M9 cycle accumulation | PAS_chr1_EST_M9_misf → PAS_chr1_EST_M9_misf2 | endoplasmic reticulum | - | - | -
PAS_chr1_EST_cycle_accumulation_sec_acc_Kar2p_complex: PAS chr1 EST M9 cycle accumulation sec acc kar2p complex | 60 ATP + 60 H2O + PAS_chr1_EST_M9_misf2 → 60 ADP + 60 Phosphate + 60 H+ + PAS_chr1_EST_M9_misfolding_acc | endoplasmic reticulum | - | - | -
r_PAS_chr1_EST_peptide_translation | 926 H2O + 463 ATP + 463 GTP + 7 L-Tyrosyl-tRNA(Tyr) + 26 L-Alanyl-tRNA(Ala) + 19 L-Arginyl-tRNA(Arg) + 4 L-Asparaginyl-tRNA(Asn) + 4 L-Glutaminyl-tRNA(Gln) + 14 Glycyl-tRNA(Gly) + 8 L-Histidyl-tRNA(His) + 2 L-Isoleucyl-tRNA(Ile) + 42 L-Leucyl-tRNA(Leu) + 10 L-Lysine-tRNA (Lys) + 4 L-Methionyl-tRNA (Met) + 7 L-Phenylalanyl-tRNA(Phe) + 25 L-Prolyl-tRNA(Pro) + 6 L-Seryl-tRNA(Ser) + 6 L-Threonyl-tRNA(Thr) + 4 L-Tryptophanyl-tRNA(Trp) + 17 L-Valyl-tRNA(Val) + 11 L-Aspartyl-tRNA(Asp) + 15 L-Glutamyl-tRNA(Glu) → 926 H+ + 926 Phosphate + 463 ADP + 463 GDP + 7 tRNA(Tyr) + 26 tRNA(Ala) + 19 tRNA(Arg) + 4 tRNA(Asn) + 4 tRNA(Gln) + 14 tRNA(Gly) + 8 tRNA(His) + 2 tRNA(Ile) + 42 tRNA(Leu) + 10 tRNA(Lys) + 4 tRNA(Met) + 7 tRNA(Phe) + 25 tRNA(Pro) + 6 tRNA(Ser) + 6 tRNA(Thr) + 4 tRNA(Trp) + 17 tRNA(Val) + 11 tRNA(Asp) + 15 tRNA (Glu) + PAS_chr1_EST_peptide | cytoplasm | - | - | -